One subsystem of PnecC-FNE-F8 (celawson87/reverseEcology), a genome-scale metabolic model of an organism or community that the file does not name: 15 reactions and 18 genes.
The model file names no subsystems; reactions are grouped by the subsystem or pathway that their identifiers have in BiGG, VMH, KEGG or MetaCyc, so a group may be only a fragment of its pathway.

1. 3 Hydroxytetradecanoly acyl carrier protein UDP N acetyl, EC 2.3.1.129
   UDP-N-acetylglucosamine + HMA => UDP-3-O-(beta-hydroxymyristoyl)-N-acetylglucosamine + ACP  (cytosol)
   Genes: PnecC-FNE-F8_CDS_3392

2. UDP-3-O-acetylglucosamine deacetylase, EC 3.5.1.108
   H2O + UDP-3-O-(beta-hydroxymyristoyl)-N-acetylglucosamine <=> Acetate + UDP-3-O-(beta-hydroxymyristoyl)-D-glucosamine  (cytosol)
   Genes: PnecC-FNE-F8_CDS_3039

3. UDP-3-O-(3-hydroxymyristoyl)glucosamine acyltransferase, EC 2.3.1.191
   UDP-3-O-(beta-hydroxymyristoyl)-D-glucosamine + HMA => H+ + UDP-2,3-bis(3-hydroxytetradecanoyl)glucosamine + ACP  (cytosol)
   Genes: PnecC-FNE-F8_CDS_3394

4. UDP-2,3-bis(3-hydroxytetradecanoyl)-beta-D-glucosamine:2,3-bis-(3-, EC 2.4.1.182
   UDP-2,3-bis(3-hydroxytetradecanoyl)glucosamine + Lipid X <=> UDP + Lipid A disaccharide  (cytosol)
   Genes: PnecC-FNE-F8_CDS_3391

5. ATP:2,3,2',3'-tetrakis(3-hydroxytetradecanoyl)-D-glucosaminyl-beta-, EC 2.7.1.130
   ATP + Lipid A disaccharide <=> ADP + Lipid IV(A)  (cytosol)
   Genes: PnecC-FNE-F8_CDS_2864

6. UDP-2,3-bis(3-hydroxytetradecanoyl)glucosamine diphosphatase, EC 3.6.1.54
   H2O + UDP-2,3-bis(3-hydroxytetradecanoyl)glucosamine => UMP + Lipid X  (cytosol)
   Genes: PnecC-FNE-F8_CDS_2704

7. 2-Dehydro-3-deoxy-D-octonate-8-phosphate, EC 2.5.1.55, 4.1.2.16
   H2O + Phosphoenolpyruvate + D-Arabinose5-phosphate => Phosphate + H+ + 3-Deoxy-D-manno-octulosonate8-phosphate  (cytosol)
   Genes: PnecC-FNE-F8_CDS_3001

8. 3-Deoxy-D-manno-octulosonate-8-phosphate 8-phosphohydrolase, EC 3.1.3.45
   H2O + 3-Deoxy-D-manno-octulosonate8-phosphate => Phosphate + H+ + KDO  (cytosol)
   Genes: PnecC-FNE-F8_CDS_4102

9. CTP:3-deoxy-D-manno-octulosonate cytidylyltransferase, EC 2.7.7.38
   CTP + KDO => PPi + CMP-KDO  (cytosol)
   Genes: PnecC-FNE-F8_CDS_2862

10. Endotoxin Synthesis (lauroyl transferase), EC 2.3.1.-, 2.3.1.241
   kdo2-lipid iva + Dodecanoyl-ACP => Lauroyl-KDO2-lipid IV(A) + ACP  (cytosol)
   Genes: PnecC-FNE-F8_CDS_4227 or PnecC-FNE-F8_CDS_4253 or PnecC-FNE-F8_CDS_4275

11. sedoheptulose 7-phosphate isomerase, EC 5.3.1.28
   Sedoheptulose7-phosphate <=> D-Glycero-D-manno-heptose7-phosphate  (cytosol)
   Genes: PnecC-FNE-F8_CDS_2906 or PnecC-FNE-F8_CDS_4378

12. D-glycero-D-manno-heptose 7-phosphate kinase, EC 2.7.1.167
   ATP + D-Glycero-D-manno-heptose7-phosphate <=> ADP + D-Glycero-D-manno-heptose1-7-bisphosphate  (cytosol)
   Genes: PnecC-FNE-F8_CDS_4394 or PnecC-FNE-F8_CDS_4181

13. D-glycero-D-manno-heptose 1,7-bisphosphate phosphatase, EC 3.1.3.82
   H2O + D-Glycero-D-manno-heptose1-7-bisphosphate => Phosphate + H+ + D-Glycero-D-manno-heptose1-phosphate  (cytosol)
   Genes: PnecC-FNE-F8_CDS_2907

14. D-glycero-D-manno-hepose 1-phosphate adenyltransferase, EC 2.7.7.70
   ATP + D-Glycero-D-manno-heptose1-phosphate <=> PPi + ADP-D-glycero-D-manno-heptose  (cytosol)
   Genes: PnecC-FNE-F8_CDS_4394 or PnecC-FNE-F8_CDS_4181

15. ADP-D-glycero-D-manno-heptose 6-epimerase, EC 5.1.3.20
   ADP-D-glycero-D-manno-heptose <=> ADP-L-glycero-D-manno-heptose  (cytosol)
   Genes: PnecC-FNE-F8_CDS_4393

Subsystem: Lipopolysaccharide biosynthesis